pentose phosphate pathway (oxidative branch) I in Escherichia coli str. K-12 substr. MG1655
Subsystem of results_no_weight_file (opencobra/cobratoolbox), a genome-scale metabolic model of Escherichia coli str. K-12 substr. MG1655. It holds 3 reactions.
The model file names no subsystems; reactions are grouped by the subsystem or pathway that their identifiers have in BiGG, VMH, KEGG or MetaCyc, so a group may be only a fragment of its pathway.

- g6p + NADP+ <-> 6pgl + H+ + NADPH in the cytosol. D-Glucose-6-phosphate:NADP+ 1-oxoreductase, no gene assigned.
- g6p + NADP+ <-> H+ + NADPH + 6pgl in the extracellular space. D-Glucose-6-phosphate:NADP+ 1-oxoreductase, no gene assigned.
- g6p + NADP+ <-> H+ + NADPH + 6pgl in the periplasm. D-Glucose-6-phosphate:NADP+ 1-oxoreductase, no gene assigned.